# Acarbose and validamycin biosynthesis - Melissococcus plutonius DAT561
KEGG pathway mpx00525
Organism: Melissococcus plutonius DAT561 (Prokaryotes > Bacteria > Bacilli > Melissococcus)
Genes are placed on KEGG's reference pathway by orthology. The organism may not use every step.
Class: Metabolism > Biosynthesis of other secondary metabolites

## Reactions
- D-Glucose 1-phosphate => dTDP-glucose. dTTP + D-Glucose 1-phosphate <=> Diphosphate + dTDP-glucose (R02328, EC 2.7.7.24). Catalysed by glucose-1-phosphate thymidylyltransferase: MPD5_1135.
- dTDP-glucose => dTDP-4-oxo-6-deoxy-D-glucose. dTDP-glucose <=> dTDP-4-oxo-6-deoxy-D-glucose + H2O (R06513, EC 4.2.1.46). Catalysed by dTDP-glucose 4,6-dehydratase: MPD5_1133.
